Path2Models BMID000000141056: Lysine biosynthesis
Organism: Xylella fastidiosa (strain Temecula1 / ATCC 700964)
16 reactions and 21 genes.
The model assigns no subsystems; reactions are grouped by the KEGG pathway of their KEGG reaction, so a group may be only a fragment of its pathway. Arrows are two-way because the pipeline did not curate directions.

- ATP + L-aspartate(1-) ⇌ 4-phosphonato-L-aspartic acid(2-) + ADP in the intracellular. ATP:L-aspartate 4-phosphotransferase (EC 2.7.2.4), encoded by PD0408 or PD1273 or MetaCyc_GIX4_1273_MONOMER or MetaCyc_GIX4_408_MONOMER. KEGG R00480.
- H(+) + 4-phosphonato-L-aspartic acid(2-) + NADPH ⇌ L-aspartate 4-semialdehyde + NADP(+) + phosphate in the intracellular. L-Aspartate-4-semialdehyde:NADP+ oxidoreductase (phosphorylating) (EC 1.2.1.11), encoded by PD0608 or MetaCyc_GIX4_608_MONOMER. KEGG R02291.
- H(+) + NADH(2-) + L-aspartate 4-semialdehyde ⇌ L-homoserine zwitterion + NAD(+) in the intracellular. L-Homoserine:NAD+ oxidoreductase (EC 1.1.1.3), encoded by PD1273. KEGG R01773.
- H(+) + L-aspartate 4-semialdehyde + NADPH ⇌ L-homoserine zwitterion + NADP(+) in the intracellular. L-homoserine:NADP+ oxidoreductase (EC 1.1.1.3), encoded by PD1273 or MetaCyc_GIX4_1273_MONOMER. KEGG R01775.
- H(+) + NADPH + (S)-2,3-dihydrodipicolinate ⇌ (S)-2,3,4,5-tetrahydrodipicolinate(2-) + NADP(+) in the intracellular. 2,3,4,5-Tetrahydrodipicolinate:NADP+ oxidoreductase (EC 1.3.1.26), encoded by PD0397. KEGG R04199.
- H(+) + NADH(2-) + (S)-2,3-dihydrodipicolinate ⇌ (S)-2,3,4,5-tetrahydrodipicolinate(2-) + NAD(+) in the intracellular. 2,3,4,5-Tetrahydrodipicolinate:NAD+ oxidoreductase (EC 1.3.1.26), encoded by PD0397. KEGG R04198.
- H2O + (S)-2,3,4,5-tetrahydrodipicolinate(2-) + succinyl-CoA(5-) ⇌ CoA + L-2-succinylamino-6-oxoheptanedioate(3-) in the intracellular. Succinyl-CoA:2,3,4,5-tetrahydropyridine-2,6-dicarboxylate N-succinyltransferase (EC 2.3.1.117), encoded by PD0086. KEGG R04365.
- L-2-succinylamino-6-oxoheptanedioate(3-) + L-glutamate ⇌ N-(3-carboxylatopropionyl)-LL-2,6-diaminopimelate(2-) + 2-oxoglutarate in the intracellular. N-Succinyl-L-2,6-diaminoheptanedioate:2-oxoglutarate amino-transferase (EC 2.6.1.17), encoded by PD0654 or MetaCyc_GIX4_654_MONOMER. KEGG R04475.
- succinate(2-) + (2S,6S)-2,6-diaminopimelic acid dizwitterion ⇌ N-(3-carboxylatopropionyl)-LL-2,6-diaminopimelate(2-) + H2O in the intracellular. N-Succinyl-LL-2,6-diaminoheptanedioate amidohydrolase (EC 3.5.1.18), encoded by PD0088 or MetaCyc_GIX4_88_MONOMER. KEGG R02734.
- H(+) + H2O + (S)-2,3,4,5-tetrahydrodipicolinate(2-) ⇌ (S)-2-amino-6-oxopimelate in the intracellular. R04336 (EC 3.5.99.-), no gene assigned. KEGG R04336.
- pyruvate + L-aspartate 4-semialdehyde ⇌ H(+) + H2O + (4S)-4-hydroxy-2,3,4,5-tetrahydro-(2S)-dipicolinate in the intracellular. L-aspartate-4-semialdehyde hydro-lyase [adding pyruvate and cyclizing; (2S,4S)-4-hydroxy-2,3,4,5-tetrahydrodipicolinate-forming] (EC 4.3.3.-, 4.3.3.7), encoded by PD1737 or MetaCyc_GIX4_1737_MONOMER. KEGG R10147.
- H(+) + UDP-N-acetylmuramoyl-L-alanyl-D-glutamyl-6-carboxy-L-lysyl-D-alanyl-D-alanine + ADP + phosphate ⇌ UDP-N-acetylmuramoyl-L-alanyl-D-gamma-glutamyl-meso-2,6-diaminoheptanedioate(4-) + ATP + D-alanyl-D-alanine in the intracellular. UDP-N-acetylmuramoyl-L-alanyl-D-glutamyl-meso-2,6-diaminoheptanedioate:D-alanyl-D-alanine ligase(ADP-forming) (EC 6.3.2.10, 6.3.2.15), encoded by PD1869 or MetaCyc_GIX4_1869_MONOMER. KEGG R04617.
- H(+) + UDP-N-acetylmuramoyl-L-alanyl-D-gamma-glutamyl-meso-2,6-diaminoheptanedioate(4-) + ADP + phosphate ⇌ ATP + meso-2,6-diaminopimelic acid dizwitterion + UDP-N-acetylmuramoyl-L-alanyl-D-glutamate(4-) in the intracellular. UDP-N-acetylmuramoyl-L-alanyl-D-glutamate:(L)-meso-2,6-diaminoheptanedioate gamma-ligase (ADP-forming) (EC 6.3.2.13), encoded by PD1870 or MetaCyc_GIX4_1870_MONOMER. KEGG R02788.
- (2S,6S)-2,6-diaminopimelic acid dizwitterion ⇌ meso-2,6-diaminopimelic acid dizwitterion in the intracellular. LL-2,6-Diaminoheptanedioate 2-epimerase (EC 5.1.1.7), encoded by PD0698 or MetaCyc_GIX4_698_MONOMER. KEGG R02735.
- H(+) + meso-2,6-diaminopimelic acid dizwitterion ⇌ CO(2) + L-lysinium(1+) in the intracellular. meso-2,6-diaminoheptanedioate carboxy-lyase (L-lysine-forming) (EC 4.1.1.20), encoded by PD0408 or MetaCyc_GIX4_408_MONOMER. KEGG R00451.
- H2O + but-1-ene-1,2,4-tricarboxylate ⇌ (2R)-homocitrate in the intracellular. 2-Hydroxybutane-1,2,4-tricarboxylate hydro-lyase (EC 4.2.1.114, 4.2.1.36, 4.2.1.79), encoded by PD0234. KEGG R03444.

Genes: PD0408, PD1273, MetaCyc_GIX4_1273_MONOMER, MetaCyc_GIX4_408_MONOMER, PD0608, MetaCyc_GIX4_608_MONOMER, PD1869, MetaCyc_GIX4_1869_MONOMER, PD1737, MetaCyc_GIX4_1737_MONOMER, PD0397, PD0086, PD0654, MetaCyc_GIX4_654_MONOMER, PD0088, MetaCyc_GIX4_88_MONOMER, PD0698, MetaCyc_GIX4_698_MONOMER, PD1870, MetaCyc_GIX4_1870_MONOMER, PD0234